Pathway: Nucleotide metabolism - Niallia circulans
KEGG pathway bcir01232
Organism: Niallia circulans (Prokaryotes > Bacteria > Bacilli > Niallia)
Projected from a reference pathway through KEGG orthologs, so not all of it need apply to this organism.
Class: Pathway map

[Deoxyribonucleotide biosynthesis, ADP/GDP/CDP/UDP => dATP/dGTP/dCTP/dUTP (module M00053, complete in this genome)]
(1) ADP => dADP. dADP + Thioredoxin disulfide + H2O <=> Thioredoxin + ADP (R02017, EC 1.17.4.1). Catalysed by ribonucleoside-diphosphate reductase alpha chain: C2I06_09295, C2I06_22945; ribonucleoside-diphosphate reductase beta chain: nrdF (C2I06_22950).
(2) dADP <=> dATP. ATP + dADP <=> ADP + dATP (R01137, EC 2.7.4.6). Catalysed by nucleoside-diphosphate kinase: C2I06_08255.
(3) New starting compound: GDP => dGDP. dGDP + Thioredoxin disulfide + H2O <=> GDP + Thioredoxin (R02019, EC 1.17.4.1). Catalysed by ribonucleoside-diphosphate reductase alpha chain: C2I06_09295, C2I06_22945; ribonucleoside-diphosphate reductase beta chain: nrdF.
(4) dGDP <=> dGTP. ATP + dGDP <=> ADP + dGTP (R01857, EC 2.7.4.6). Catalysed by nucleoside-diphosphate kinase: C2I06_08255.
(5) New starting compound: CDP => dCDP. dCDP + Thioredoxin disulfide + H2O <=> Thioredoxin + CDP (R02024, EC 1.17.4.1). Catalysed by ribonucleoside-diphosphate reductase alpha chain: C2I06_09295, C2I06_22945; ribonucleoside-diphosphate reductase beta chain: nrdF.
(6) dCDP <=> dCTP. ATP + dCDP <=> ADP + dCTP (R02326, EC 2.7.4.6). Catalysed by nucleoside-diphosphate kinase: C2I06_08255.
(7) New starting compound: UDP <=> dUDP. dUDP + Thioredoxin disulfide + H2O <=> Thioredoxin + UDP (R02018, EC 1.17.4.1). Catalysed by ribonucleoside-diphosphate reductase alpha chain: C2I06_09295, C2I06_22945; ribonucleoside-diphosphate reductase beta chain: nrdF.
(8) dUDP <=> dUTP. ATP + dUDP <=> ADP + dUTP (R02331, EC 2.7.4.6). Catalysed by nucleoside-diphosphate kinase: C2I06_08255.

[Guanine ribonucleotide biosynthesis, IMP => GDP,GTP (module M00050, complete in this genome)]
(1) IMP => Xanthosine 5'-phosphate. IMP + NAD+ + H2O <=> Xanthosine 5'-phosphate + NADH + H+ (R01130, EC 1.1.1.205). Catalysed by IMP dehydrogenase: C2I06_18765.
(2) Xanthosine 5'-phosphate => GMP. ATP + Xanthosine 5'-phosphate + Ammonia <=> AMP + Diphosphate + GMP (R01230, EC 6.3.5.2). Catalysed by GMP synthase (glutamine-hydrolysing): C2I06_21590. Alternatively: ATP + Xanthosine 5'-phosphate + L-Glutamine + H2O <=> AMP + Diphosphate + GMP + L-Glutamate (R01231, EC 6.3.5.2). Catalysed by GMP synthase (glutamine-hydrolysing): C2I06_21590.
(3) GMP <=> GDP. ATP + GMP <=> ADP + GDP (R00332, EC 2.7.4.8). Catalysed by guanylate kinase: C2I06_03140.
(4) GDP <=> GTP. ATP + GDP <=> ADP + GTP (R00330, EC 2.7.4.6). Catalysed by nucleoside-diphosphate kinase: C2I06_08255.

[Pyrimidine ribonucleotide biosynthesis, UMP => UDP/UTP,CDP/CTP (module M00052, complete in this genome)]
(1) UMP <=> UDP. ATP + UMP <=> ADP + UDP (R00158, EC 2.7.4.22). Catalysed by uridylate kinase: C2I06_03640.
(2) UDP <=> UTP. ATP + UDP <=> ADP + UTP (R00156, EC 2.7.4.6). Catalysed by nucleoside-diphosphate kinase: C2I06_08255.
(3) UTP => CTP. ATP + UTP + Ammonia <=> ADP + Orthophosphate + CTP (R00571, EC 6.3.4.2). Catalysed by CTP synthase: C2I06_16915. Alternatively: ATP + UTP + L-Glutamine + H2O <=> ADP + Orthophosphate + CTP + L-Glutamate (R00573, EC 6.3.4.2). Catalysed by CTP synthase: C2I06_16915.
(4) CTP <=> CDP. ATP + CDP <=> ADP + CTP (R00570, EC 2.7.4.6). Catalysed by nucleoside-diphosphate kinase: C2I06_08255.

[Adenine ribonucleotide biosynthesis, IMP => ADP,ATP (module M00049, complete in this genome)]
(1) IMP => N6-(1,2-Dicarboxyethyl)-AMP. GTP + IMP + L-Aspartate <=> GDP + Orthophosphate + N6-(1,2-Dicarboxyethyl)-AMP (R01135, EC 6.3.4.4). Catalysed by adenylosuccinate synthase: C2I06_18565.
(2) N6-(1,2-Dicarboxyethyl)-AMP => AMP. N6-(1,2-Dicarboxyethyl)-AMP <=> Fumarate + AMP (R01083, EC 4.3.2.2). Catalysed by adenylosuccinate lyase: C2I06_21710.
(3) AMP <=> ADP. ATP + AMP <=> 2 ADP (R00127, EC 2.7.4.3). Catalysed by adenylate kinase: C2I06_19535.
(4) ADP <=> ATP. ATP + NDP <=> ADP + Nucleoside triphosphate (R00331, EC 2.7.4.6). Catalysed by nucleoside-diphosphate kinase: C2I06_08255.

[Pyrimidine deoxyribonucleotide biosynthesis, UDP => dTTP (module M00938, partly present)]
(1) UDP <=> dUDP. Reaction R02018 (C2I06_09295, C2I06_22945, nrdF), as in step 7 of module M00053.
(2) dUDP <=> dUTP. Reaction R02331 (C2I06_08255), as in step 8 of module M00053.
(3) dUTP => dUMP. Reaction R02100. No gene is listed for this step.
(4) dUMP => dTMP. dUMP + 5,10-Methylenetetrahydrofolate <=> Dihydrofolate + dTMP (R02101, EC 2.1.1.45). Catalysed by thymidylate synthase: C2I06_07745.
(5) dTMP => dTDP. ATP + dTMP <=> ADP + dTDP (R02094, EC 2.7.4.9). Catalysed by dTMP kinase: C2I06_18915.
(6) dTDP <=> dTTP. ATP + dTDP <=> ADP + dTTP (R02093, EC 2.7.4.6). Catalysed by nucleoside-diphosphate kinase: C2I06_08255.

[Adenine ribonucleotide degradation, AMP => Urate (module M00958, partly present)]
(1) AMP => IMP. Reaction R00181. No gene is listed for this step.
(2) IMP => Inosine. IMP + H2O <=> Inosine + Orthophosphate (R01126, EC 3.1.3.5). Catalysed by 5'-nucleotidase: C2I06_12685; 5'/3'-nucleotidase: C2I06_21395.
(3) From the substrate of step 1: AMP => Adenosine. AMP + H2O <=> Adenosine + Orthophosphate (R00183, EC 3.1.3.5). Catalysed by 5'-nucleotidase: C2I06_12685; 5'/3'-nucleotidase: C2I06_21395.
(4) Adenosine => Inosine. Adenosine + H2O <=> Inosine + Ammonia (R01560, EC 3.5.4.4). Catalysed by purine-nucleoside/S-methyl-5'-thioadenosine phosphorylase / adenosine deaminase: C2I06_03020.
(5) Inosine <=> Hypoxanthine. Inosine + Orthophosphate <=> Hypoxanthine + alpha-D-Ribose 1-phosphate (R01863, EC 2.4.2.1). Catalysed by purine-nucleoside phosphorylase: C2I06_08560; purine-nucleoside phosphorylase: deoD (C2I06_07635); purine-nucleoside/S-methyl-5'-thioadenosine phosphorylase / adenosine deaminase: C2I06_03020.
(6) Hypoxanthine => Xanthine. Hypoxanthine + NAD+ + H2O <=> Xanthine + NADH + H+ (R01768, EC 1.17.1.4). Catalysed by xanthine dehydrogenase molybdenum-binding subunit: pucD (C2I06_05995).
(7) Xanthine => Urate. Xanthine + NAD+ + H2O <=> Urate + NADH + H+ (R02103, EC 1.17.1.4). Catalysed by xanthine dehydrogenase molybdenum-binding subunit: pucD.

[Guanine ribonucleotide degradation, GMP => Urate (module M00959, partly present)]
(1) GMP => Guanosine. GMP + H2O <=> Guanosine + Orthophosphate (R01227, EC 3.1.3.5). Catalysed by 5'-nucleotidase: C2I06_12685; 5'/3'-nucleotidase: C2I06_21395.
(2) Guanosine <=> Guanine. Guanosine + Orthophosphate <=> Guanine + alpha-D-Ribose 1-phosphate (R02147, EC 2.4.2.1). Catalysed by purine-nucleoside phosphorylase: C2I06_08560; purine-nucleoside phosphorylase: deoD; purine-nucleoside/S-methyl-5'-thioadenosine phosphorylase / adenosine deaminase: C2I06_03020.
(3) Guanine => Xanthine. Guanine + H2O <=> Xanthine + Ammonia (R01676, EC 3.5.4.3). Catalysed by guanine deaminase: guaD (C2I06_15890).
(4) Xanthine => Urate. Reaction R02103 (pucD), as in step 7 of module M00958.

[Further reactions]
  Adenine <=> AMP. AMP + Diphosphate <=> Adenine + 5-Phospho-alpha-D-ribose 1-diphosphate (R00190, EC 2.4.2.7). Catalysed by adenine phosphoribosyltransferase: C2I06_10690, C2I06_15930.
  Adenine => Hypoxanthine. Adenine + H2O <=> Hypoxanthine + Ammonia (R01244, EC 3.5.4.2). Catalysed by adenine deaminase: ade (C2I06_12260), C2I06_14795, C2I06_21770.
  Hypoxanthine => IMP. IMP + Diphosphate <=> Hypoxanthine + 5-Phospho-alpha-D-ribose 1-diphosphate (R01132, EC 2.4.2.8). Catalysed by hypoxanthine phosphoribosyltransferase: hpt (C2I06_19130).
  GMP => IMP. IMP + Ammonia + NADP+ <=> GMP + NADPH + H+ (R01134, EC 1.7.1.7). Catalysed by GMP reductase: guaC (C2I06_17705).
  Deoxyguanosine => dGMP. ATP + Deoxyguanosine <=> ADP + dGMP (R01967, EC 2.7.1.113). Catalysed by deoxyguanosine kinase: C2I06_18800.
  dGMP => Deoxyguanosine. dGMP + H2O <=> Deoxyguanosine + Orthophosphate (R01968, EC 3.1.3.5). Catalysed by 5'-nucleotidase: C2I06_12685; 5'/3'-nucleotidase: C2I06_21395.
  Deoxyguanosine <=> Guanine. Deoxyguanosine + Orthophosphate <=> Guanine + 2-Deoxy-D-ribose 1-phosphate (R01969, EC 2.4.2.1). Catalysed by purine-nucleoside phosphorylase: C2I06_08560; purine-nucleoside phosphorylase: deoD.
  Guanine => GMP. GMP + Diphosphate <=> Guanine + 5-Phospho-alpha-D-ribose 1-diphosphate (R01229, EC 2.4.2.22, 2.4.2.8). Catalysed by hypoxanthine phosphoribosyltransferase: hpt; xanthine phosphoribosyltransferase: C2I06_14320.
  dGMP <=> dGDP. ATP + dGMP <=> ADP + dGDP (R02090, EC 2.7.4.8). Catalysed by guanylate kinase: C2I06_03140.
  Cytosine => Uracil. Cytosine + H2O <=> Uracil + Ammonia (R00974, EC 3.5.4.1). Catalysed by cytosine/creatinine deaminase: C2I06_15575, C2I06_15580.
  Uracil => UMP. UMP + Diphosphate <=> Uracil + 5-Phospho-alpha-D-ribose 1-diphosphate (R00966, EC 2.4.2.9). Catalysed by uracil phosphoribosyltransferase: C2I06_16770; pyrimidine operon attenuation protein / uracil phosphoribosyltransferase: C2I06_03070.
  UMP => Uridine. UMP + H2O <=> Uridine + Orthophosphate (R00963, EC 3.1.3.5). Catalysed by 5'-nucleotidase: C2I06_12685; 5'/3'-nucleotidase: C2I06_21395.
  Uridine => UMP. ATP + Uridine <=> ADP + UMP (R00964, EC 2.7.1.48). Catalysed by uridine kinase: C2I06_10495, C2I06_24170.
  Uridine => UMP. GTP + Uridine <=> GDP + UMP (R00968, EC 2.7.1.48). Catalysed by uridine kinase: C2I06_10495, C2I06_24170.
  CMP => Cytidine. CMP + H2O <=> Cytidine + Orthophosphate (R00511, EC 3.1.3.5). Catalysed by 5'-nucleotidase: C2I06_12685; 5'/3'-nucleotidase: C2I06_21395.
  Cytidine => CMP. ATP + Cytidine <=> ADP + CMP (R00513, EC 2.7.1.48). Catalysed by uridine kinase: C2I06_10495, C2I06_24170.
  CMP <=> CDP. ATP + CMP <=> ADP + CDP (R00512, EC 2.7.4.25). Catalysed by CMP/dCMP kinase: C2I06_08320.
  Cytidine => CMP. GTP + Cytidine <=> GDP + CMP (R00517, EC 2.7.1.48). Catalysed by uridine kinase: C2I06_10495, C2I06_24170.
  Cytidine => Uridine. Cytidine + H2O <=> Uridine + Ammonia (R01878, EC 3.5.4.5). Catalysed by cytidine deaminase: C2I06_05120, C2I06_09970, C2I06_24190.
  dCMP => dUMP. dCMP + H2O <=> dUMP + Ammonia (R01663, EC 3.5.4.12). Catalysed by dCMP deaminase: C2I06_10130.
  dUMP => dUDP. ATP + dUMP <=> ADP + dUDP (R02098, EC 2.7.4.9). Catalysed by dTMP kinase: C2I06_18915.
  dUMP => Deoxyuridine. dUMP + H2O <=> Deoxyuridine + Orthophosphate (R02102, EC 3.1.3.5). Catalysed by 5'-nucleotidase: C2I06_12685; 5'/3'-nucleotidase: C2I06_21395.
  Deoxyuridine => dUMP. ATP + Deoxyuridine <=> ADP + dUMP (R02099, EC 2.7.1.21). Catalysed by thymidine kinase: C2I06_16880.
  dCMP => Deoxycytidine. dCMP + H2O <=> Deoxycytidine + Orthophosphate (R01664, EC 3.1.3.5). Catalysed by 5'-nucleotidase: C2I06_12685; 5'/3'-nucleotidase: C2I06_21395.
  Deoxycytidine => dCMP. ATP + Deoxycytidine <=> ADP + dCMP (R01666, EC 2.7.1.74). Catalysed by deoxyadenosine/deoxycytidine kinase: C2I06_18795.
  dCMP <=> dCDP. ATP + dCMP <=> ADP + dCDP (R01665, EC 2.7.4.25). Catalysed by CMP/dCMP kinase: C2I06_08320.
  Deoxycytidine => Deoxyuridine. Deoxycytidine + H2O <=> Deoxyuridine + Ammonia (R02485, EC 3.5.4.5). Catalysed by cytidine deaminase: C2I06_05120, C2I06_09970, C2I06_24190.
  dTMP => Thymidine. dTMP + H2O <=> Thymidine + Orthophosphate (R01569, EC 3.1.3.5). Catalysed by 5'-nucleotidase: C2I06_12685; 5'/3'-nucleotidase: C2I06_21395.
  Thymidine => dTMP. ATP + Thymidine <=> ADP + dTMP (R01567, EC 2.7.1.21). Catalysed by thymidine kinase: C2I06_16880.
  dTTP => dTMP. dTTP + H2O <=> dTMP + Diphosphate (R11323, EC 3.6.1.-). Catalysed by nucleoside triphosphate pyrophosphatase: C2I06_10870.
  Adenosine <=> Adenine. Adenosine + Orthophosphate <=> Adenine + alpha-D-Ribose 1-phosphate (R01561, EC 2.4.2.1). Catalysed by purine-nucleoside phosphorylase: C2I06_08560; purine-nucleoside phosphorylase: deoD; purine-nucleoside/S-methyl-5'-thioadenosine phosphorylase / adenosine deaminase: C2I06_03020.
  Xanthine => Xanthosine 5'-phosphate. Xanthosine 5'-phosphate + Diphosphate <=> Xanthine + 5-Phospho-alpha-D-ribose 1-diphosphate (R02142, EC 2.4.2.22, 2.4.2.8). Catalysed by hypoxanthine phosphoribosyltransferase: hpt; xanthine phosphoribosyltransferase: C2I06_14320.
  Xanthosine 5'-phosphate => Xanthosine. Xanthosine 5'-phosphate + H2O <=> Xanthosine + Orthophosphate (R02719, EC 3.1.3.5). Catalysed by 5'-nucleotidase: C2I06_12685; 5'/3'-nucleotidase: C2I06_21395.
  Xanthosine <=> Xanthine. Xanthosine + Orthophosphate <=> Xanthine + alpha-D-Ribose 1-phosphate (R02297, EC 2.4.2.1). Catalysed by purine-nucleoside phosphorylase: C2I06_08560; purine-nucleoside phosphorylase: deoD.
  ATP => dATP. ATP + Formate <=> dATP + CO2 + H2O (R11634, EC 1.1.98.6). Catalysed by ribonucleoside-triphosphate reductase (formate): nrdD (C2I06_00820).
  GTP => dGTP. GTP + Formate <=> dGTP + CO2 + H2O (R11633, EC 1.1.98.6). Catalysed by ribonucleoside-triphosphate reductase (formate): nrdD.
  UTP => UMP. UTP + H2O <=> UMP + Diphosphate (R00662, EC 3.6.1.-). Catalysed by nucleoside triphosphate pyrophosphatase: C2I06_10870.
  UTP => dUTP. UTP + Formate <=> dUTP + CO2 + H2O (R11635, EC 1.1.98.6). Catalysed by ribonucleoside-triphosphate reductase (formate): nrdD.
  CTP => CMP. CTP + H2O <=> CMP + Diphosphate (R00515, EC 3.6.1.-). Catalysed by nucleoside triphosphate pyrophosphatase: C2I06_10870.
  CTP => dCTP. CTP + Formate <=> dCTP + CO2 + H2O (R11636, EC 1.1.98.6). Catalysed by ribonucleoside-triphosphate reductase (formate): nrdD.
  XTP => Xanthosine 5'-phosphate. XTP + H2O <=> Xanthosine 5'-phosphate + Diphosphate (R02720, EC 3.6.1.66). Catalysed by XTP/dITP diphosphohydrolase: C2I06_07195, C2I06_11135.
  dIDP <=> dITP. ATP + dIDP <=> ADP + dITP (R03530, EC 2.7.4.6). Catalysed by nucleoside-diphosphate kinase: C2I06_08255.
  dITP => 2'-Deoxyinosine 5'-phosphate. dITP + H2O <=> 2'-Deoxyinosine 5'-phosphate + Diphosphate (R03531, EC 3.6.1.66). Catalysed by XTP/dITP diphosphohydrolase: C2I06_07195, C2I06_11135.
  2'-Deoxyinosine 5'-phosphate => Deoxyinosine. 2'-Deoxyinosine 5'-phosphate + H2O <=> Deoxyinosine + Orthophosphate (R12958, EC 3.1.3.5). Catalysed by 5'-nucleotidase: C2I06_12685; 5'/3'-nucleotidase: C2I06_21395.
  Deoxyinosine <=> Hypoxanthine. Deoxyinosine + Orthophosphate <=> Hypoxanthine + 2-Deoxy-D-ribose 1-phosphate (R02748, EC 2.4.2.1). Catalysed by purine-nucleoside phosphorylase: C2I06_08560; purine-nucleoside phosphorylase: deoD.
  XTP => XDP. XTP + H2O <=> XDP + Orthophosphate (R12589, EC 3.6.1.73). Catalysed by inosine/xanthosine triphosphatase: yjjX (C2I06_11785).
  ITP => IDP. ITP + H2O <=> IDP + Orthophosphate (R00719, EC 3.6.1.73). Catalysed by inosine/xanthosine triphosphatase: yjjX.
  IDP <=> ITP. ATP + IDP <=> ADP + ITP (R00722, EC 2.7.4.6). Catalysed by nucleoside-diphosphate kinase: C2I06_08255.
  dAMP <=> dADP. ATP + dAMP <=> ADP + dADP (R01547, EC 2.7.4.3). Catalysed by adenylate kinase: C2I06_19535.
  dAMP => Deoxyadenosine. dAMP + H2O <=> Deoxyadenosine + Orthophosphate (R02088, EC 3.1.3.5). Catalysed by 5'-nucleotidase: C2I06_12685; 5'/3'-nucleotidase: C2I06_21395.
  Deoxyadenosine => dAMP. ATP + Deoxyadenosine <=> ADP + dAMP (R02089, EC 2.7.1.76). Catalysed by deoxyadenosine/deoxycytidine kinase: C2I06_18795.
  Deoxyadenosine <=> Adenine. Deoxyadenosine + Orthophosphate <=> Adenine + 2-Deoxy-D-ribose 1-phosphate (R02557, EC 2.4.2.1). Catalysed by purine-nucleoside phosphorylase: C2I06_08560; purine-nucleoside phosphorylase: deoD.

[Modules complete in this genome]
  Adenine ribonucleotide biosynthesis, IMP => ADP,ATP (M00049)
  Guanine ribonucleotide biosynthesis, IMP => GDP,GTP (M00050)
  Pyrimidine ribonucleotide biosynthesis, UMP => UDP/UTP,CDP/CTP (M00052)
  Deoxyribonucleotide biosynthesis, ADP/GDP/CDP/UDP => dATP/dGTP/dCTP/dUTP (M00053)
